P2_G8 (Mvgnu/glyclact): Reactions with no subsystem (part 1 of 2)
Organism: an organism or community that the file does not name
423 reactions and 14 genes.

1. Aryl alcohol dehydrogenase (AALDH)
   NADH + Phenylacetaldehyde ⇌ NAD+ + Phenylethyl alcohol  (cytosol)
   Genes: MBJDDIIC_02957

2. Acyl-CoA dehydrogenase (dodecanoyl-CoA) (ACOAD5)
   Dodecanoyl-CoA (n-C12:0CoA) + NAD+ → Trans-Dodec-2-enoyl-CoA + H+ + NADH  (cytosol)

3. Aconitase I (ACONTa_1)
   Citrate ⇌ Cis-Aconitate + H2O  (cytosol)
   Genes: MBJDDIIC_01494

4. Aconitase II (ACONTb_1)
   Cis-Aconitate + H2O ⇌ Isocitrate  (cytosol)
   Genes: MBJDDIIC_01494

5. Phosphoadenylyl selenate reductase  thioredoxin (ADSELR)
   3'-Phosphoadenylylselenate + Reduced thioredoxin → 2 H+ + Adenosine 3',5'-bisphosphate + Selenite + Oxidized thioredoxin  (cytosol)
   Genes: MBJDDIIC_00465 or (MBJDDIIC_00465 and MBJDDIIC_00492) or (MBJDDIIC_00465 and MBJDDIIC_02432)

6. Anthranilate synthase (NH3) (ANSN)
   Chorismate + Ammonia → Anthranilate + H2O + Pyruvate  (cytosol)
   Genes: MBJDDIIC_01483

7. Pyruvate acetaldehydetransferase (decarboxylating) (ACLSa_1)
   2 H+ + Pyruvate + Thiamine diphosphate → 2-(alpha-Hydroxyethyl)thiamine diphosphate + CO2  (cytosol)
   Genes: MBJDDIIC_01859 and MBJDDIIC_01860

8. 2-aceto-2-hydroxybutanoate synthase (ACHBS2)
   2-(alpha-Hydroxyethyl)thiamine diphosphate + 2-Oxobutanoate → (S)-2-Aceto-2-hydroxybutanoate + H+ + Thiamine diphosphate  (cytosol)
   Genes: MBJDDIIC_01859 and MBJDDIIC_01860

9. Biomass reaction (Growth)
   0.000223 10-Formyltetrahydrofolate + 0.513689 L-Alanine + 0.000223 S-Adenosyl-L-methionine + 0.295792 L-Arginine + 0.241055 L-Asparagine + 0.241055 L-Aspartate + 54.1248 ATP + 0.005205 Calcium + 0.005205 Chloride + 0.000576 CoA + 0.0001 Co2+ + 0.133508 CTP + 0.000709 Copper + 0.09158 L-Cysteine + 0.026166 DATP + 0.027017 DCTP + 0.027017 DGTP + 0.026166 DTTP + 0.000223 FAD + 0.006715 Fe2+ + 0.007808 Iron (Fe3+) + 0.26316 L-Glutamine + 0.26316 L-Glutamate + 0.612638 Glycine + 0.215096 GTP + 48.6015 H2O + 0.094738 L-Histidine + 0.290529 L-Isoleucine + 0.195193 Potassium + 0.450531 L-Leucine + 0.343161 L-Lysine + 0.153686 L-Methionine + 0.008675 Magnesium + 0.000223 5,10-Methylenetetrahydrofolate + 0.000691 Manganese + 0.0001 Menaquinol 8 + 0.001831 NAD+ + 0.000447 NADP+ + 0.185265 L-Phenylalanine + 0.221055 L-Proline + 0.000223 Pyridoxal 5'-phosphate + 0.000223 Riboflavin C17H20N4O6 + 0.215792 L-Serine + 0.004338 Sulfate + 0.000223 5,6,7,8-Tetrahydrofolate + 0.000223 Thiamine diphosphate + 0.253687 L-Threonine + 0.056843 L-Tryptophan + 0.137896 L-Tyrosine + 0.1 Undecaprenyl-diphospho-N-acetylmuramoyl-(N-acetylglucosamine)-L-ala-D-glu-meso-2,6-diaminopimeloyl-D-ala-D-ala + 0.144104 UTP + 0.423162 L-Valine + 0.000341 Zinc → 53.95 ADP + 53.95 H+ + 53.9457 Phosphate + 0.773903 Diphosphate  (cytosol)

10. Acetolactate synthase (ACLSb_1)
   2-(alpha-Hydroxyethyl)thiamine diphosphate + Pyruvate → (S)-2-Acetolactate + H+ + Thiamine diphosphate  (cytosol)
   Genes: MBJDDIIC_01859 and MBJDDIIC_01860

11. Arginine deiminase (ARGDI_1)
   L-Arginine + H2O → L-Citrulline + H+ + Ammonia  (cytosol)

12. CTP synthase (NH3) (CTPS1_2)
   ATP + Ammonia + UTP → ADP + CTP + H+ + Phosphate  (cytosol)
   Genes: MBJDDIIC_01092

13. Dihydromonapterin reductase (DHMPTRx)
   Dihydromonapterin + H+ + NADH → NAD+ + Tetrahydromonapterin  (cytosol)
   Genes: MBJDDIIC_03169

14. Glutamine synthetase (GLNS_1)
   ATP + L-Glutamate + Ammonia → ADP + L-Glutamine + Phosphate  (cytosol)
   Genes: MBJDDIIC_03113

15. 2--hydroxyphenylacetate hydroxylase (HPHACA)
   2-Hydroxyphenylacetate + H+ + NADH + O2 → H2O + Homogentisate + NAD+  (cytosol)

16. 2C-methyl-D-erythritol 2,4 cyclodiphosphate dehydratase (FRDX) (MECDPDH3_syn)
   2-C-methyl-D-erythritol 2,4-cyclodiphosphate + 2 Reduced ferredoxin + H+ → 2 Oxidized ferredoxin + 1-hydroxy-2-methyl-2-(E)-butenyl 4-diphosphate + H2O  (cytosol)

17. NADH oxidase (NOX), EC 1.6.3.1, 1.6.3.3
   H+ + NADH + O2 → Hydrogen peroxide + NAD+  (cytosol)
   Genes: MBJDDIIC_03088

18. Pyrodoxine-5-phosphate synthase a (PDX5PSa)
   NAD+ + O-Phospho-4-hydroxy-L-threonine → 2-Amino-3-oxo-4-phosphonooxybutyrate + H+ + NADH  (cytosol)

19. Pyrodoxine-5-phosphate synthase b (PDX5PSb)
   2-Amino-3-oxo-4-phosphonooxybutyrate + H+ → 3-Amino-2-oxopropyl phosphate + CO2  (cytosol)

20. Pyrodoxine-5-phosphate synthase c (PDX5PSc)
   3-Amino-2-oxopropyl phosphate + 1-deoxy-D-xylulose 5-phosphate ⇌ 2 H2O + H+ + Pyridoxine 5'-phosphate + Phosphate  (cytosol)
   Genes: MBJDDIIC_01626

21. Phosphonate hydrogenase (periplasm) (PPTHpp)
   H2O + Phosphonate → Hydrogen + Phosphate  (periplasm)

22. Tryptophan synthase (TRPS3_1)
   C'-(3-Indolyl)-glycerol 3-phosphate → Glyceraldehyde 3-phosphate + Indole  (cytosol)
   Genes: MBJDDIIC_01479

23. Tryptophan synthase (TRPS2_1)
   Indole + L-Serine ⇌ H2O + L-Tryptophan  (cytosol)
   Genes: MBJDDIIC_01479

24. 1,4-alpha-D-glucan exchange (EX_14glucan_e), EC 2.4.1.161
   1,4-alpha-D-glucan ⇌  (extracellular space)

25. 1,5-Diaminopentane exchange (EX_15dap_e)
   1,5-Diaminopentane ⇌  (extracellular space)

26. 2',3'-Cyclic AMP exchange (EX_23camp_e)
   2',3'-Cyclic AMP ⇌  (extracellular space)

27. 2',3'-Cyclic CMP exchange (EX_23ccmp_e)
   2',3'-Cyclic CMP ⇌  (extracellular space)

28. 2',3'-Cyclic GMP exchange (EX_23cgmp_e)
   2',3'-Cyclic GMP ⇌  (extracellular space)

29. 2',3'-Cyclic UMP exchange (EX_23cump_e)
   2',3'-Cyclic UMP ⇌  (extracellular space)

30. 2,3-diaminopropionate exchange (EX_23dappa_e)
   2,3-diaminopropionate ⇌  (extracellular space)

31. 2 5 diketo D gluconate exchange (EX_25dkglcn_e)
   2,5-diketo-D-gluconate ⇌  (extracellular space)

32. Meso-2,6-Diaminoheptanedioate exchange (EX_26dap__M_e)
   Meso-2,6-Diaminoheptanedioate ⇌  (extracellular space)

33. EX_2ameph_e
   2-Aminoethylphosphonate ⇌  (extracellular space)

34. 2-Dehydro-3-deoxy-D-gluconate exchange (EX_2ddglcn_e)
   2-Dehydro-3-deoxy-D-gluconate ⇌  (extracellular space)

35. N  2 methyl 3 5 dinitrophenyl  4 methyl 3 5 dinitroaniline exchange (EX_2m35mdntha_e)
   N 2 methyl 3 5 dinitrophenyl 4 methyl 3 5 dinitroaniline ⇌  (extracellular space)

36. 2-Oxobutanoate exchange (EX_2obut_e)
   2-Oxobutanoate ⇌  (extracellular space)

37. D Glycerate 2 phosphate exchange (EX_2pg_e)
   D-Glycerate 2-phosphate ⇌  (extracellular space)

38. 3,4-Dihydroxyphenylacetaldehyde exchange (EX_34dhpac_e)
   3,4-Dihydroxyphenylacetaldehyde ⇌  (extracellular space)

39. N N bis 3 5 dinitrotolyl  amine exchange (EX_35dnta_e)
   N N bis 3 5 dinitrotolyl amine ⇌  (extracellular space)

40. 3'-AMP exchange (EX_3amp_e)
   3 AMP ⇌  (extracellular space)

41. 3'-cmp exchange (EX_3cmp_e)
   3 CMP ⇌  (extracellular space)

42. 3'-GMP exchange (EX_3gmp_e)
   Guanosine 3 phosphate ⇌  (extracellular space)

43. 3 Hydroxy 4 acetylthiobutanoic acid exchange (EX_3h4atb_e)
   3 Hydroxy 4 acetylthiobutanoic acid ⇌  (extracellular space)

44. 3-hydroxycinnamic acid exchange (EX_3hcinnm_e)
   3-hydroxycinnamic acid ⇌  (extracellular space)

45. 3 hydroxy phenylacetic acid exhcnage (EX_3hoxpac_e)
   3 Hydroxyphenylacetic acid C8H8O3 ⇌  (extracellular space)

46. 3-(3-hydroxy-phenyl)propionate exchange (EX_3hpppn_e)
   3-(3-hydroxy-phenyl)propionate ⇌  (extracellular space)

47. 3-Methylbutanoic acid exchange (EX_3mb_e)
   3-Methylbutanoic acid ⇌  (extracellular space)

48. EX 3oxoadp LPAREN e RPAREN (EX_3oxoadp_e)
   3-Oxoadipate ⇌  (extracellular space)

49. 3 Phospho D glycerate exchange (EX_3pg_e)
   3-Phospho-D-glycerate ⇌  (extracellular space)

50. 3'-UMP exchange (EX_3ump_e)
   3 UMP ⇌  (extracellular space)

51. 4-Aminobutanoate exchange (EX_4abut_e)
   4-Aminobutanoate ⇌  (extracellular space)

52. 4-Hydroxy-benzyl alcohol exchange (EX_4hba_e)
   4-Hydroxy-benzyl alcohol ⇌  (extracellular space)

53. 4-Hydroxybenzaldehyde exchange (EX_4hbald_e)
   4-Hydroxybenzaldehyde ⇌  (extracellular space)

54. EX 4hbz LPAREN e RPAREN (EX_4hbz_e)
   4-Hydroxybenzoate ⇌  (extracellular space)

55. 4-Hydroxyphenylacetaldehyde exchange (EX_4hoxpacd_e)
   4-Hydroxyphenylacetaldehyde ⇌  (extracellular space)

56. 4 hydroxyphenylacetate exchange (EX_4hphac_e)
   4-Hydroxyphenylacetate ⇌  (extracellular space)

57. 4-Hydroxy-L-threonine Exchange (EX_4hthr_e)
   4-Hydroxy-L-threonine ⇌  (extracellular space)

58. 5-Dehydro-D-gluconate exchange (EX_5dglcn_e)
   5-Dehydro-D-gluconate ⇌  (extracellular space)

59. 5 Methylcytosine exchange (EX_5mcsn_e)
   5-Methylcytosine ⇌  (extracellular space)

60. EX_5mdru1p_e
   5-Methylthio-5-deoxy-D-ribulose 1-phosphate ⇌  (extracellular space)

61. 5-Methylthio-D-ribose exchange (EX_5mtr_e)
   5-Methylthio-D-ribose ⇌  (extracellular space)

62. 6 amino penicillanic acid exchange (EX_6apa_e)
   6 Aminopenicillanic acid ⇌  (extracellular space)

63. 6 acetylthiohexanoic acid exchange (EX_6atha_e)
   6 acetylthiohexanoic acid ⇌  (extracellular space)

64. L-alanine-D-glutamate-meso-2,6-diaminoheptanedioate-D-alanine exchange (EX_LalaDgluMdapDala_e)
   L-alanine-D-glutamate-meso-2,6-diaminoheptanedioate-D-alanine ⇌  (extracellular space)

65. L-alanine-D-glutamate-meso-2,6-diaminoheptanedioate exchange (EX_LalaDgluMdap_e)
   L-alanine-D-glutamate-meso-2,6-diaminoheptanedioate ⇌  (extracellular space)

66. L-alanine-D-glutamate exchange (EX_LalaDglu_e)
   L-alanine-D-glutamate ⇌  (extracellular space)

67. L-alanine-L-glutamate exchange (EX_LalaLglu_e)
   L-alanine-L-glutamate ⇌  (extracellular space)

68. L-Cysteate exchange (EX_Lcyst_e)
   L-Cysteate ⇌  (extracellular space)

69. R  3 hydroxy cis myristol 7 en exchange (EX_R_3hcmrs7e_e)
   3 hydroxy cis myristol 7 en ⇌  (extracellular space)

70. R  3 hydroxydecanoic acid exchange (EX_R_3hdcaa_e)
   3 hydroxydecanoic acid ⇌  (extracellular space)

71. R  3 Hydroxydodecanoic acid exchange (EX_R_3hdda_e)
   3 Hydroxydodecanoic acid ⇌  (extracellular space)

72. R  3 Hydroxyhexadecanoic acid exchange (EX_R_3hhdca_e)
   3 Hydroxyhexadecanoic acid ⇌  (extracellular space)

73. R  3 hydroxyhexanoic acid exchange (EX_R_3hhxa_e)
   3 hydroxyhexanoic acid ⇌  (extracellular space)

74. R  3 hydroxyoctanoic acid exchange (EX_R_3hocta_e)
   3 hydroxyoctanoic acid ⇌  (extracellular space)

75. R  3 Hydroxypentanoic acid exchange (EX_R_3hpt_e)
   3 Hydroxypentanoic acid ⇌  (extracellular space)

76. R  3 hydroxy  5Z  tetradecenic acid exchange (EX_R_3htd5e_e)
   3 hydroxy 5Z tetradecenic acid ⇌  (extracellular space)

77. R  3 Hydroxytetradecanoic acid exchange (EX_R_3httdca_e)
   3 Hydroxytetradecanoic acid ⇌  (extracellular space)

78. L Arabinitol exchange (EX_abt__L_e)
   L Arabinitol ⇌  (extracellular space)

79. L Arabinitol exchange (EX_abt_e)
   L Arabinitol ⇌  (extracellular space)

80. Acetate exchange (EX_ac_e)
   Acetate ⇌  (extracellular space)

81. Acetoacetate exchange (EX_acac_e)
   Acetoacetate ⇌  (extracellular space)

82. Acetaldehyde exchange (EX_acald_e)
   Acetaldehyde ⇌  (extracellular space)

83. N-Acetyl-D-galactosamine 1-phosphate exchange (EX_acgal1p_e)
   N-Acetyl-D-galactosamine 1-phosphate ⇌  (extracellular space)

84. N-Acetyl-D-galactosamine exchange (EX_acgal_e)
   N-Acetyl-D-galactosamine ⇌  (extracellular space)

85. N-Acetyl-D-glucosamine 1-phosphate exchange (EX_acgam1p_e)
   N-Acetyl-D-glucosamine 1-phosphate ⇌  (extracellular space)

86. N-Acetyl-D-glucosamine exchange (EX_acgam_e)
   N-Acetyl-D-glucosamine ⇌  (extracellular space)

87. Exchange of N-Acetyl-L-Glutamate (EX_acglu_e)
   N-Acetyl-L-glutamate ⇌  (extracellular space)

88. N-Acetyl-D-mannosamine exchange (EX_acmana_e)
   N-Acetyl-D-mannosamine ⇌  (extracellular space)

89. N-Acetylneuraminate exchange (EX_acnam_e)
   N-Acetylneuraminate ⇌  (extracellular space)

90. Cisaconitate exchange (EX_acon_C_e)
   Cis-Aconitate ⇌  (extracellular space)

91. O-Acetyl-L-serine exchange (EX_acser_e)
   O-Acetyl-L-serine ⇌  (extracellular space)

92. EX actn R LPAREN e RPAREN (EX_actn__R_e)
   R Acetoin ⇌  (extracellular space)

93. EX ad LPAREN e RPAREN (EX_ad_e)
   Acetamide ⇌  (extracellular space)

94. Adenine exchange (EX_ade_e)
   Adenine ⇌  (extracellular space)

95. Adenosine exchange (EX_adn_e)
   Adenosine ⇌  (extracellular space)

96. Agmatine exchange (EX_agm_e)
   Agmatine ⇌  (extracellular space)

97. 2-Oxoglutarate exchange (EX_akg_e)
   2-Oxoglutarate ⇌  (extracellular space)

98. Beta-Alanine exchange (EX_ala_B_e)
   Beta-Alanine ⇌  (extracellular space)

99. Ala L asp L exchange (EX_ala_L_asp__L_e)
   Ala L asp L ⇌  (extracellular space)

100. Ala L glu L exchange (EX_ala_L_glu__L_e)
   Ala L glu L ⇌  (extracellular space)

101. EX_ala_L_thr__L_e
   Ala-L-Thr-L ⇌  (extracellular space)

102. D-Alanine exchange (EX_ala__D_e)
   D-Alanine ⇌  (extracellular space)

103. L-Alanine exchange (EX_ala__L_e)
   L-Alanine ⇌  (extracellular space)

104. Ala-gln exchange (EX_ala_gln_e)
   Ala-Gln ⇌  (extracellular space)

105. Ala-His exchange (EX_ala_his_e)
   Ala-His ⇌  (extracellular space)

106. Ala-leu exchange (EX_ala_leu_e)
   Ala-Leu ⇌  (extracellular space)

107. D-Alanyl-D-alanine exchange (EX_alaala_e)
   D-Alanyl-D-alanine ⇌  (extracellular space)

108. L-alanylglycine exchange (EX_alagly_e)
   L-alanylglycine ⇌  (extracellular space)

109. D-Allose exchange (EX_all__D_e)
   D-Allose ⇌  (extracellular space)

110. Allantoin exchange (EX_alltn_e)
   Allantoin ⇌  (extracellular space)

111. AMP exchange (EX_amp_e)
   AMP ⇌  (extracellular space)

112. N-Acetyl-D-glucosamine(anhydrous)N-Acetylmuramic acid exchange (EX_anhgm_e)
   N-Acetyl-D-glucosamine(anhydrous)N-Acetylmuramic acid ⇌  (extracellular space)

113. D Arabinose exchange (EX_arab__D_e)
   D Arabinose ⇌  (extracellular space)

114. L-Arabinose exchange (EX_arab__L_e)
   L-Arabinose ⇌  (extracellular space)

115. L-Arginine exchange (EX_arg__L_e)
   L-Arginine ⇌  (extracellular space)

116. L-Ascorbate exchange (EX_ascb__L_e)
   L-Ascorbate ⇌  (extracellular space)

117. L-Asparagine exchange (EX_asn__L_e)
   L-Asparagine ⇌  (extracellular space)

118. Arsenite exchange (EX_aso3_e)
   Arsenite ⇌  (extracellular space)

119. Arsenate exchange (EX_aso4_e)
   Arsenate ⇌  (extracellular space)

120. L-Aspartate exchange (EX_asp__L_e)
   L-Aspartate ⇌  (extracellular space)

121. R R  2 3 Butanediol exchange (EX_btd_RR_e)
   R R 2 3 Butanediol ⇌  (extracellular space)

122. Biotin exchange (EX_btn_e)
   Biotin ⇌  (extracellular space)

123. Butanol exchange (EX_btoh_e)
   Butanol ⇌  (extracellular space)

124. Butyrate (n-C4:0) exchange (EX_but_e)
   Butyrate (n-C4:0) ⇌  (extracellular space)

125. Butanesulfonate exchange (EX_butso3_e)
   Butanesulfonate ⇌  (extracellular space)

126. Benzoate exchange (EX_bz_e)
   Benzoate ⇌  (extracellular space)

127. Benzaldehyde exchange (EX_bzal_e)
   Benzaldehyde ⇌  (extracellular space)

128. Benzyl alcohol exchange (EX_bzalc_e)
   Benzyl alcohol ⇌  (extracellular space)

129. Calcium exchange (EX_ca2_e), EC 3.6.3.8
   Calcium ⇌  (extracellular space)

130. Exchange reaction for carnosine (EX_carn_e)
   L-Carnosine ⇌  (extracellular space)

131. Cellobiose exchange (EX_cellb_e)
   Cellobiose ⇌  (extracellular space)

132. Cys-Gly exchange (EX_cgly_e)
   Cys Gly ⇌  (extracellular space)

133. Choline exchange (EX_chol_e)
   Choline ⇌  (extracellular space)

134. EX chols LPAREN e RPAREN (EX_chols_e)
   Choline sulfate ⇌  (extracellular space)

135. Chorismate exchange (EX_chor_e)
   Chorismate ⇌  (extracellular space)

136. Chitobiose exchange (EX_chtbs_e)
   N,N'-diacetylchitobiose ⇌  (extracellular space)

137. Citrate exchange (EX_cit_e)
   Citrate ⇌  (extracellular space)

138. Chloride exchange (EX_cl_e)
   Chloride ⇌  (extracellular space)

139. CMP exchange (EX_cmp_e)
   CMP ⇌  (extracellular space)

140. CO2 exchange (EX_co2_e)
   CO2 ⇌  (extracellular space)

141. Co2+ exchange (EX_cobalt2_e)
   Co2+ ⇌  (extracellular space)

142. EX confrl LPAREN e RPAREN (EX_confrl_e)
   Coniferol ⇌  (extracellular space)

143. Creatine exchange (EX_creat_e)
   Creatine cytosol ⇌  (extracellular space)

144. L-Carnitine exchange (EX_crn_e)
   L-Carnitine ⇌  (extracellular space)

145. Cytosine exchange (EX_csn_e)
   Cytosine ⇌  (extracellular space)

146. Crotonobetaine exchange (EX_ctbt_e)
   Crotonobetaine ⇌  (extracellular space)

147. Cu2+ exchange (EX_cu2_e)
   Copper ⇌  (extracellular space)

148. Cu+ exchange (EX_cu_e)
   Cu+ ⇌  (extracellular space)

149. Hydrogen cyanide exchange (EX_cyan_e)
   Hydrogen cyanide ⇌  (extracellular space)

150. D-Cysteine exchange (EX_cys__D_e)
   D-Cysteine ⇌  (extracellular space)

151. L-Cysteine exchange (EX_cys__L_e)
   L-Cysteine ⇌  (extracellular space)

152. Cytidine exchange (EX_cytd_e)
   Cytidine ⇌  (extracellular space)

153. EX_d23hb_e
   2,3-dihydroxybenzoate ⇌  (extracellular space)

154. DAMP exchange (EX_damp_e)
   DAMP ⇌  (extracellular space)

155. Decanoate (n-C10:0) exchange (EX_dca_e)
   Decanoate (n-C10:0) ⇌  (extracellular space)

156. DCMP exchange (EX_dcmp_e)
   DCMP ⇌  (extracellular space)

157. Dodecanoate (n-C12:0) exchange (EX_ddca_e)
   Dodecanoate (n-C12:0) ⇌  (extracellular space)

158. DGMP exchange (EX_dgmp_e)
   DGMP ⇌  (extracellular space)

159. Deoxyguanosine exchange (EX_dgsn_e)
   Deoxyguanosine ⇌  (extracellular space)

160. DIMP exchange (EX_dimp_e)
   DIMP C10H12N4O7P ⇌  (extracellular space)

161. Deoxyinosine exchange (EX_din_e)
   Deoxyinosine ⇌  (extracellular space)

162. Dimethyl sulfide exchange (EX_dms_e)
   Dimethyl sulfide ⇌  (extracellular space)

163. Dimethyl sulfoxide exchange (EX_dmso_e)
   Dimethyl sulfoxide ⇌  (extracellular space)

164. Dopamine exchange (EX_dopa_e)
   Dopamine ⇌  (extracellular space)

165. Deoxy D Ribose exchange (EX_drib_e)
   Deoxyribose ⇌  (extracellular space)

166. DTMP exchange (EX_dtmp_e)
   DTMP ⇌  (extracellular space)

167. DUMP exchange (EX_dump_e)
   DUMP ⇌  (extracellular space)

168. Enterochelin exchange (EX_enter_e)
   Enterochelin ⇌  (extracellular space)

169. Ethanolamine exchange (EX_etha_e)
   Ethanolamine ⇌  (extracellular space)

170. Ethanesulfonate exchange (EX_ethso3_e)
   Ethanesulfonate ⇌  (extracellular space)

171. Ethanol exchange (EX_etoh_e)
   Ethanol ⇌  (extracellular space)

172. D-fructose 6-phosphate exchange (EX_f6p_e)
   D-Fructose 6-phosphate ⇌  (extracellular space)

173. Exchange of Flavin adenine dinucleotide oxidized (EX_fad_e)
   FAD ⇌  (extracellular space)

174. Formaldehyde exchange (EX_fald_e)
   Formaldehyde ⇌  (extracellular space)

175. Fe2+ exchange (EX_fe2_e)
   Fe2+ ⇌  (extracellular space)

176. Fe3+ exchange (EX_fe3_e)
   Iron (Fe3+) ⇌  (extracellular space)

177. Fe(III)dicitrate exchange (EX_fe3dcit_e)
   Fe(III)dicitrate ⇌  (extracellular space)

178. 2-3-dihydroxybenzoylserine trimer-Fe-III Exchange (EX_fe3dhbzs3_e)
   2-3-dihydroxybenzoylserine trimer-Fe-III ⇌  (extracellular space)

179. Ferrypyoverdine  P putida KT2440 specific  exchange (EX_fe3pyovd_kt_e)
   Ferrypyoverdine P putida KT2440 specific ⇌  (extracellular space)

180. Fe-enterobactin exchange (EX_feenter_e)
   Fe-enterobactin ⇌  (extracellular space)

181. EX fer LPAREN e RPAREN (EX_fer_e)
   Ferulate ⇌  (extracellular space)

182. FMN exchange (EX_fmn_e)
   FMN C17H19N4O9P ⇌  (extracellular space)

183. EX fol LPAREN e RPAREN (EX_fol_e)
   Folate ⇌  (extracellular space)

184. Formate exchange (EX_for_e)
   Formate ⇌  (extracellular space)

185. Formamide exchange (EX_frmd_e)
   Formamide ⇌  (extracellular space)

186. D-Fructose exchange (EX_fru_e)
   D-Fructose ⇌  (extracellular space)

187. Fructoselysine exchange (EX_frulys_e)
   Fructoselysine ⇌  (extracellular space)

188. D-Fructuronate exchange (EX_fruur_e)
   D-Fructuronate ⇌  (extracellular space)

189. L-Fucose exchange (EX_fuc__L_e)
   L-Fucose ⇌  (extracellular space)

190. Fumarate exchange (EX_fum_e)
   Fumarate ⇌  (extracellular space)

191. D-Glucose 1-phosphate exchange (EX_g1p_e)
   D-Glucose 1-phosphate ⇌  (extracellular space)